FUCDEGRA-NP in Megasphaera sp. MJR8396C
Subsystem of 2775506928_genes (wtscott31/megasphaera-mjr8396c-gem), a genome-scale metabolic model of Megasphaera sp. MJR8396C. It holds 4 reactions and 1 gene.

1. 1,2-Ethanediol:NAD+ oxidoreductase, EC 1.1.1.77
   NAD + 1,2-Ethanediol ⇌ H+ + NADH + Glycolaldehyde  (cytosol)
   Genes: 2776383206

2. Propane-1,2-diol:NAD+ oxidoreductase, EC 1.1.1.77
   NAD + 1,2-Propanediol ⇌ H+ + NADH + L-Lactaldehyde  (cytosol)
   Genes: 2776383206

3. (S)-Propane-1,2-diol:NAD+ oxidoreductase, EC 1.1.1.77
   NAD + (2S)-propane-1,2-diol ⇌ H+ + NADH + L-Lactaldehyde  (cytosol)
   Genes: 2776383206

4. (R)-Propane-1,2-diol:NAD+ oxidoreductase, EC 1.1.1.77
   NAD + (R)-1,2-Propanediol ⇌ H+ + NADH + D-Lactaldehyde  (cytosol)
   Genes: 2776383206